Energy Metabolism in an organism or community that the file does not name
Subsystem of lane122s000527_megahit (franciscozorrilla/soil_auxo), a genome-scale metabolic model of an organism or community that the file does not name. It holds 3 reactions and 3 genes.
The model file names no subsystems; reactions are grouped by the subsystem or pathway that their identifiers have in BiGG, VMH, KEGG or MetaCyc, so a group may be only a fragment of its pathway.

1. Cytochrome b Cytochrome c electron transfer
   Ferricytochrome c + Ferrocytochrome c C42H53FeN8O6S2 <=> Ferricytochrome b + Ferrocytochrome C  (cytosol)
   Genes: k141_32_flag_0_multi_224_9662_len_79701_2

2. Cytochrome b Menaquinone oxidoreductase
   2 Ferricytochrome b [cytosol] + Menaquinol 8 [cytosol] => 2 Ferrocytochrome c C42H53FeN8O6S2 [cytosol] + 2 H+ [periplasm] + Menaquinone 8 [cytosol]
   Genes: k141_37_flag_1_multi_194_0000_len_181245_79

3. Formate Dehydrogenase (menaquinone-8) (periplasm) 2 protons, EC 1.2.2.1
   Formate [periplasm] + 3 H+ [cytosol] + Menaquinone 8 [cytosol] => CO2 [periplasm] + 2 H+ [periplasm] + Menaquinol 8 [cytosol]
   Genes: k141_36_flag_0_multi_214_9863_len_188106_165

Genes: k141_32_flag_0_multi_224_9662_len_79701_2, k141_37_flag_1_multi_194_0000_len_181245_79, k141_36_flag_0_multi_214_9863_len_188106_165